One subsystem of Rhodosporidium toruloides-GEM_v1.3.0 (ranaabarghout/kinGEMs), a genome-scale metabolic model of Rhodotorula toruloides NP11: 14 reactions and 10 genes.
The model file names no subsystems; reactions are grouped by the subsystem or pathway that their identifiers have in BiGG, VMH, KEGG or MetaCyc, so a group may be only a fragment of its pathway.

1. 3,4-dihydroxy-2-butanone-4-phosphate synthase, EC 4.1.99.12
   D-ribulose 5-phosphate → 2-hydroxy-3-oxobutyl phosphate + formate + H+  (cytoplasm)
   Genes: RHTO_05534
   KEGG R07281; MetaNetX MNXR97178
   Note: Included by getModelFromHomology

2. riboflavin synthase, EC 2.5.1.78
   2-hydroxy-3-oxobutyl phosphate + 5-amino-6-(D-ribitylamino)uracil → 6,7-dimethyl-8-(1-D-ribityl)lumazine + 2 H2O + phosphate  (cytoplasm)
   Genes: RHTO_04229
   KEGG R04457; MetaNetX MNXR97501
   Note: Included by getModelFromHomology

3. riboflavin synthase, EC 2.5.1.9
   2 6,7-dimethyl-8-(1-D-ribityl)lumazine → 5-amino-6-(D-ribitylamino)uracil + riboflavin  (cytoplasm)
   Genes: RHTO_04903
   Rhea 20772; KEGG R00066; MetaNetX MNXR103430
   Note: Included by getModelFromHomology

4. riboflavin kinase, EC 2.7.1.26
   ATP + riboflavin → ADP + FMN + H+  (cytoplasm)
   Genes: RHTO_01320
   Rhea 14357; KEGG R00549; MetaNetX MNXR103429;MNXR141677
   Note: Included by getModelFromHomology

5. FMN adenylyltransferase, EC 2.7.7.2
   ATP + FMN + H+ → diphosphate + FAD  (cytoplasm)
   Genes: RHTO_00614
   Rhea 17237; KEGG R00161; MetaNetX MNXR95501;MNXR141686
   Note: Included by getModelFromHomology

6. acid phosphatase (secreted), EC 3.1.3.2
   FMN + H2O → phosphate + riboflavin  (extracellular)
   Genes: RHTO_00655
   Rhea 35587; KEGG R00548; MetaNetX MNXR95393;MNXR141805
   Note: Included by getModelFromHomology

7. GTP cyclohydrolase II, EC 3.5.4.25
   GTP + 3 H2O → 2,5-diamino-4-hydroxy-6-(5-phosphoribosylamino)pyrimidine + diphosphate + formate + 2 H+  (cytoplasm)
   Genes: RHTO_04953
   Rhea 23704; KEGG R00425; MetaNetX MNXR100455
   Note: Included by getModelFromHomology

8. 2,5-diamino-6-ribosylamino-4(3H)-pyrimidinone 5'-phosphate reductase (NADPH), EC 1.1.1.302
   2,5-diamino-4-hydroxy-6-(5-phosphoribosylamino)pyrimidine + H+ + NADPH → 2,5-diamino-6-(5-phosphono)ribitylamino-4(3H)-pyrimidinone + NADP(+)  (cytoplasm)
   Genes: RHTO_04544
   Rhea 26144; KEGG R09376; MetaNetX MNXR112804
   Note: Included by getModelFromHomology

9. 2,5-diamino-6-ribitylamino-4(3H)-pyrimidinone 5'-phosphate deaminase, EC 3.5.4.26, 5.4.99.28
   2,5-diamino-6-(5-phosphono)ribitylamino-4(3H)-pyrimidinone + H+ + H2O → 5-amino-6-(5-phosphoribitylamino)uracil + ammonium  (cytoplasm)
   Genes: RHTO_05066
   Rhea 26140; KEGG R09377; MetaNetX MNXR112805
   Note: Included by getModelFromHomology

10. pyrimidine phosphatase
   5-amino-6-(5-phosphoribitylamino)uracil + H2O → 5-amino-6-(D-ribitylamino)uracil + phosphate  (cytoplasm)
   Rhea 25197; KEGG R07280; MetaNetX MNXR96145
   Note: Identified by MENECO to produce biomass components

11. riboflavin kinase, EC 2.7.1.26
   ATP + riboflavin → ADP + FMN + H+  (mitochondrion)
   Genes: RHTO_01320
   Rhea 14357; KEGG R00549; MetaNetX MNXR103429;MNXR141677
   Note: Included by getModelFromHomology

12. FMN adenylyltransferase
   ATP + FMN + H+ → diphosphate + FAD  (mitochondrion)
   Genes: RHTO_00614
   Rhea 17237; KEGG R00161; MetaNetX MNXR95501;MNXR141686
   Note: Included by getModelFromHomology

13. thiamin diphosphatase, EC 3.1.3.2
   2 H2O + TDP → H+ + 2 phosphate + thiamine  (extracellular)
   Genes: RHTO_07522
   MetaNetX MNXR138860
   Note: Identified from homology, manual curation

14. thiamin phosphatase, EC 3.1.3.2
   H2O + TMP → phosphate + thiamine  (extracellular)
   Genes: RHTO_07522
   Rhea 47948; KEGG R02135; MetaNetX MNXR104823
   Note: Identified from homology, manual curation

Subsystem: Riboflavin metabolism